Limonene and pinene degradation in Sutterella sp. UBA1442 (metagenomic species pangenome msp_1088)
Subsystem of Gut microbiome atlas model msp_1088, a genome-scale metabolic model of Sutterella sp. UBA1442 (metagenomic species pangenome msp_1088). It holds 4 reactions.
The model file names no subsystems; reactions are grouped by the subsystem or pathway that their identifiers have in BiGG, VMH, KEGG or MetaCyc, so a group may be only a fragment of its pathway.

1. Aldehyde:NAD+ oxidoreductase, EC 1.2.1.3
   H2O + NAD + Perillaldehyde -> NADH + 2 H+ + Perillic acid  (cytosol)

2. cis-2-Methyl-5-isopropylhexa-2,5-dienoyl-CoA hydro-lyase, EC 4.2.1.17
   H2O + cis-2-Methyl-5-isopropylhexa-2,5-dienoyl-CoA <-> 3-Hydroxy-2,6-dimethyl-5-methylene-heptanoyl-CoA  (cytosol)

3. trans-2-Methyl-5-isopropylhexa-2,5-dienoyl-CoA hydro-lyase, EC 4.2.1.17
   H2O + trans-2-Methyl-5-isopropylhexa-2,5-dienoyl-CoA <-> 3-Hydroxy-2,6-dimethyl-5-methylene-heptanoyl-CoA  (cytosol)

4. 4-isopropenyl-7-methyloxepan-2-one lactonohydrolase, EC 3.1.1.83
   H2O + (4S,7R)-4-Isopropenyl-7-methyl-2-oxo-oxepanone -> (3S)-6-Hydroxy-3-isopropenyl-heptanoate  (cytosol)